One subsystem of Mada106 (Talon-Jost/SynCom), a genome-scale metabolic model of an organism or community that the file does not name: 4 reactions and 3 genes.

1. Ethanol:NADP+ oxidoreductase, EC 1.1.1.2
   NADP + Ethanol <-> H+ + NADPH + Acetaldehyde  (cytosol)
   Genes: gnl_DSMZ_unitig_0_quiver_consensus_3111262_3110267
   KEGG R00746; MetaNetX MNXR95726

2. Glycerol:NADP+ oxidoreductase, EC 1.1.1.2
   NADP + Glycerol <-> H+ + NADPH + D-Glyceraldehyde  (cytosol)
   Genes: gnl_DSMZ_unitig_0_quiver_consensus_3015558_3014731 or gnl_DSMZ_unitig_0_quiver_consensus_3111262_3110267 or gnl_DSMZ_unitig_0_quiver_consensus_3145534_3146394
   KEGG R01041; MetaNetX MNXR95711

3. indole-3-ethanol:NADP+ oxidoreductase, EC 1.1.1.2
   NADP + Tryptophol <-> H+ + NADPH + Indoleacetaldehyde  (cytosol)
   Genes: gnl_DSMZ_unitig_0_quiver_consensus_3111262_3110267
   KEGG R02680; MetaNetX MNXR107662

4. 6-Hydroxyhexanoate:NADP+ oxidoreductase, EC 1.1.1.2
   NADP + 6-Hydroxyhexanoate <-> H+ + NADPH + 6-Oxohexanoate  (cytosol)
   Genes: gnl_DSMZ_unitig_0_quiver_consensus_3111262_3110267
   KEGG R05231; MetaNetX MNXR109407

Subsystem: ethylene glycol biosynthesis (engineered)